Cysteine Metabolism in an organism or community that the file does not name
Subsystem of GCF_051065075.1 (pascalaldo/bigg_models_data), a genome-scale metabolic model of an organism or community that the file does not name. It holds 5 reactions and 13 genes.
The model file names no subsystems; reactions are grouped by the subsystem or pathway that their identifiers have in BiGG, VMH, KEGG or MetaCyc, so a group may be only a fragment of its pathway.

1. Alanyl aminopeptidase (cys-gly) (AMPTASECG), EC 3.4.11.1, 3.4.11.2, 3.4.11.23, 3.4.13.-, 3.4.13.18
   Cys Gly + H2O → L-Cysteine + Glycine  (cytosol)
   Genes: CLOINNGCF_051065075_09255 or CLOINNGCF_051065075_11245 or CLOINNGCF_051065075_11375 or (CLOINNGCF_051065075_01950 and CLOINNGCF_051065075_17545)

2. Cysteine Desulfhydrase (CYSDS), EC 4.4.1.1, 4.4.1.28, 4.4.1.8
   L-Cysteine + H2O → Hydrogen sulfide + Ammonium + Pyruvate  (cytosol)
   Genes: CLOINNGCF_051065075_00685 or CLOINNGCF_051065075_05585 or CLOINNGCF_051065075_11380 or CLOINNGCF_051065075_20520

3. Cysteine synthase (CYSS), EC 2.5.1.47, 2.5.1.65
   O-Acetyl-L-serine + Hydrogen sulfide → Acetate + L-Cysteine + H+  (cytosol)
   Genes: CLOINNGCF_051065075_11800 or CLOINNGCF_051065075_16960 or CLOINNGCF_051065075_22970

4. Cysteine desulfurase (CYSDSF)
   L-Cysteine ⇌ L-Alanine + Sulfur  (cytosol)
   Genes: CLOINNGCF_051065075_09255

5. Serine O-acetyltransferase (SERAT), EC 2.3.1.30
   Acetyl-CoA + L-Serine ⇌ O-Acetyl-L-serine + CoA  (cytosol)
   Genes: CLOINNGCF_051065075_11805